# Vancomycin resistance - Xanthomonas citri pv. citri mf20
KEGG pathway xcf01502
Organism: Xanthomonas citri pv. citri mf20 (Prokaryotes > Bacteria > other Gammaproteobacteria > Xanthomonas)
Derived from the reference map by orthology, which does not show that the pathway is active here.
Class: Human Diseases > Drug resistance: antimicrobial

Genes:
J172_04028: D-Ala-D-Ala dipeptidase vanX, Metallo peptidase, MEROPS family M15D [K08641; EC 3.4.13.22]
J172_00897: D-alanine--D-alanine ligase [K01921; EC 6.3.2.4]
J172_03862: alanine racemase [K01775; EC 5.1.1.1]
J172_00892: UDP-N-acetylmuramoyl-tripeptide--D-alanyl-D-alanine ligase [K01929; EC 6.3.2.10]
J172_00893: Phospho-N-acetylmuramoyl-pentapeptide-transferase [K01000; EC 2.7.8.13]
J172_00895: UDP-N-acetylglucosamine-N-acetylmuramylpentapeptide N-acetylglucosamine transferase [K02563; EC 2.4.1.227]
J172_01365: D-Ala-D-Ala carboxypeptidase, Metallo peptidase, MEROPS family M15B [K07260; EC 3.4.17.14]
